Propanoate metabolism in Lactobacillus iners LEAF 2052A d
Subsystem of AGORA2 Lactobacillus iners LEAF 2052A d, a genome-scale metabolic model of Lactobacillus iners LEAF 2052A d, version 2.01. It holds 6 reactions and 13 genes.
Reactions are grouped by the subsystem they have in other AGORA2 strains.

reaction | equation | compartment | EC | gene rule | PMID
2-Hydroxybutyrate:NAD+ Oxidoreductase | 2-Hydroxybutyrate + NAD+ ⇌ 2-Oxobutanoate + H+ + NADH | cytoplasm | 1.1.1.27 | WP_006735299.1 or G6Z82_RS05425 [WP_006734217.1] or HMPREF9217_RS05640 or HMPREF9217_RS01355 | -
Acetoacetyl Coenzyme A:Acetate Coa-Transferase | Acetoacetate + ATP + CoA → Acetoacetyl-CoA + AMP + Diphosphate | cytoplasm | 6.2.1.16 | unknown gene and HMPREF9217_RS04660 | -
Malonyl CoA pyruvate carboxytransferase | Malonyl-CoA + Pyruvate ⇌ Acetyl-CoA + Oxaloacetate | cytoplasm | - | HMPREF9217_RS02940 or WP_006732119.1 | -
S 2 Methyl 3 oxopropanoyl CoA pyruvate carboxyltransferase | (S)-methylmalonyl-CoA(5-) + Pyruvate ⇌ Oxaloacetate + Propanoyl-CoA | cytoplasm | - | WP_006732119.1 or HMPREF9217_RS02940 | -
Phosphate acetyltransferase | phosphate + Propanoyl-CoA → CoA + Propanoyl phosphate | cytoplasm | 2.3.1.8 | WP_006734929.1 or HMPREF9217_RS02590 | -
Propionate kinase | ADP + Propanoyl phosphate ⇌ ATP + Propionate | cytoplasm | 2.7.2.1 | WP_035508481.1 or HMPREF9217_RS02535 or HMPREF9217_RS06410 or G6Z82_RS01970 [WP_006735481.1] | -